Escherichia coli str. K-12 substr. MG1655 (brsynth/rpExtractSink): seed:Chorismate Synthesis/Erythrose4P and Phosphoenolpyruvate to Chorismate
Organism: Escherichia coli K-12
9 reactions and 13 genes.
The model file names no subsystems; reactions are grouped by the subsystem or pathway that their identifiers have in BiGG, VMH, KEGG or MetaCyc, so a group may be only a fragment of its pathway.

- H2O + D-erythrose 4-phosphate + phosphoenolpyruvate -> 7-phospho-2-dehydro-3-deoxy-D-arabino-heptonate + phosphate in the cytoplasm. R2FC64CE2 (EC 2.5.1.54), encoded by AROF_ECOLI or AROG_ECOLI or AROH_ECOLI. Rhea 14717, 14718; KEGG R01826; MetaNetX MNXR97218.
- 7-phospho-2-dehydro-3-deoxy-D-arabino-heptonate -> 3-dehydroquinate + phosphate in the cytoplasm. R9D1B4549 (EC 4.2.3.4), encoded by AROB_ECOLI. Rhea 21968, 21969; KEGG R03083; MetaNetX MNXR97447.
- 3-dehydroquinate -> H2O + 3-dehydroshikimate in the cytoplasm. RA273BC1A (EC 4.2.1.10), encoded by AROD_ECOLI. Rhea 21096, 21097; KEGG R03084; MetaNetX MNXR97449.
- H(+) + NADPH + 3-dehydroshikimate <-> NADP(+) + shikimate in the cytoplasm. RC9D3A194 (EC 1.1.1.25, 1.1.1.282), encoded by AROE_ECOLI or YDIB_ECOLI. Rhea 17737, 17738; KEGG R02413; MetaNetX MNXR104378.
- ATP + shikimate -> H(+) + 3-phosphoshikimate + ADP in the cytoplasm. R4346518 (EC 2.7.1.71), encoded by AROK_ECOLI or AROL_ECOLI. Rhea 13121, 13122; KEGG R02412; MetaNetX MNXR104379.
- 3-phosphoshikimate + phosphoenolpyruvate <-> 5-O-(1-carboxyvinyl)-3-phosphoshikimate + phosphate in the cytoplasm. R5F01904 (EC 2.5.1.19), encoded by AROA_ECOLI. Rhea 21256, 21257; KEGG R03460; MetaNetX MNXR103226.
- 5-O-(1-carboxyvinyl)-3-phosphoshikimate -> chorismate + phosphate in the cytoplasm. RAB311DE2 (EC 4.2.3.5), encoded by AROC_ECOLI. Rhea 21020, 21021; KEGG R01714; MetaNetX MNXR96709.
- chorismate -> prephenate in the cytoplasm. RE7186160 (EC 5.4.99.5), encoded by PHEA_ECOLI or TYRA_ECOLI. Rhea 13897, 13898; KEGG R01715; MetaNetX MNXR96708.
- prephenate + NAD(+) -> NADH + CO2 + 3-(4-hydroxyphenyl)pyruvate in the cytoplasm. R5EDF42A7 (EC 1.3.1.12), encoded by TYRA_ECOLI. Rhea 13869, 13870; KEGG R01728; MetaNetX MNXR103121.

Genes: AROF_ECOLI, AROG_ECOLI, AROH_ECOLI, AROK_ECOLI, AROL_ECOLI, TYRA_ECOLI, AROA_ECOLI, AROB_ECOLI, AROD_ECOLI, AROC_ECOLI, AROE_ECOLI, YDIB_ECOLI, PHEA_ECOLI